Reactions with no subsystem in Bifidobacterium subtile (part 1 of 2)
Subsystem of 77635.0 (lanl/friendlyNets), a genome-scale metabolic model of Bifidobacterium subtile. It holds 192 reactions and 166 genes.

1. FACOAL160(ISO), EC 6.2.1.3
   fa6 + ATP + CoA -> AMP + fa6coa + PPi  (cytosol)
   Genes: QOL37553.1 or QOL35550.1 or QOL37261.1 or QOL37539.1

2. (S,S)-Butane-2,3-diol:NAD+ oxidoreductase
   NAD + (S,S)-2,3-Butanediol <-> NADH + (S)-Acetoin + H+  (cytosol)
   Genes: QOL37158.1

3. DNA replication
   -> DNA replication  (cytosol)
   Genes: (QOL35998.1 and QOL36301.1 and (QOL36202.1 or QOL36818.1) and QOL36968.1 and QOL37482.1 and QOL36297.1 and QOL37105.1 and QOL37350.1 and QOL36296.1 and QOL37481.1 and QOL36300.1 and QOL37056.1 and QOL35996.1 and QOL36016.1) or QOL36855.1

4. biomass
   0.00719528 Siroheme + 0.00719528 Calomide + 0.0251172 Phosphatidylglycerol dioctadecanoyl + 0.00309563 Stearoyllipoteichoic acid (n=24), linked, unsubstituted + 0.00719528 Sulfate + 0.00309563 Stearoyllipoteichoic acid (n=24), linked, glucose substituted + 0.0251172 phosphatidylethanolamine dioctadecanoyl + 0.00719528 Heme + 0.0251172 Stearoylcardiolipin (B. subtilis) + 0.00309563 Stearoyllipoteichoic acid (n=24), linked, N-acetyl-D-glucosamine + 0.00309563 tcam + 0.00719528 Ca2+ + 0.00309563 Stearoyllipoteichoic acid (n=24), linked, D-alanine substituted + 0.0116907 dGTP + 0.00719528 S-Adenosyl-L-methionine + 0.409331 Glycine + 0.176189 L-Phenylalanine + RNA transcription + Protein biosynthesis + 0.161028 L-Proline + 0.00719528 Mn2+ + 0.00719528 Tetrahydrofolate + 0.00719528 FAD + 0.0544956 L-Tryptophan + 0.0151845 TTP + 0.0424026 GTP + 0.00309563 glycerol teichoic acid (n=45), linked, unsubstituted + 0.11104 L-Tyrosine + 0.186842 L-Threonine + 0.267561 L-Alanine + 0.0261242 CTP + 0.261005 L-Glutamine + 41.2914 ATP + 0.00719528 NADP + 0.056954 L-Cysteine + 0.00719528 Fe2+ + 0.00719528 BIOT + 0.193398 L-Arginine + 0.00719528 Putrescine + 0.34746 L-Leucine + 0.00719528 UDP-N-acetylglucosamine + 0.00719528 CoA + 0.00719528 ACP + 0.00719528 Spermidine + 0.148326 L-Aspartate + 0.00719528 TPP + 0.00309563 glycerol teichoic acid (n=45), linked, D-ala substituted + 0.00719528 Mg + 0.00309563 Bactoprenyl diphosphate + 0.00719528 NAD + DNA replication + 0.261005 L-Glutamate + 0.00309563 Peptidoglycan polymer (n subunits) + 0.0151845 dATP + 0.00719528 FMN + 0.00719528 K+ + 0.216753 L-Serine + 0.00719528 GSH + 0.00719528 Zn2+ + 0.00719528 Menaquinone 8 + 0.307716 L-Valine + 0.148326 L-Asparagine + 41.257 H+ + 0.0819482 L-Histidine + 0.113498 L-Methionine + 0.00719528 Cl- + 0.0116907 dCTP + 0.00719528 Riboflavin + 0.270429 L-Isoleucine + 0.0282247 UTP + 0.00719528 5-Methyltetrahydrofolate + 0.00719528 fe3 + 0.323695 L-Lysine + 0.00719528 10-Formyltetrahydrofolate + 0.00309563 glycerol teichoic acid (n=45), linked, glucose substituted + 0.00719528 Ubiquinone-8 + 0.00719528 Co2+ + 0.00719528 Cu2+ + 0.00719528 Pyridoxal phosphate + 0.00719528 2-Demethylmenaquinone 8 -> 0.00719528 Cobinamide + 0.00719528 Dimethylbenzimidazole + Biomass + 41.2498 Phosphate + 0.00719528 apo-ACP + 41.257 ADP + 0.0123825 Peptidoglycan polymer (n-1 subunits) + 45.354 H2O + 0.184897 PPi  (cytosol)

5. Teichoic acid (glucose substituted) export, EC 3.6.3.40
   Prenol-45n teichoic acid-glucose substituted + Peptidoglycan polymer (n-1 subunits) <-> glycerol teichoic acid (n=45), linked, glucose substituted + H+ + Undecaprenylphosphate  (cytosol)
   Genes: QOL35594.1 or QOL37692.1

6. Teichoic acid (unsubstituted) export, EC 3.6.3.40
   Prenol-45n teichoic acid + Peptidoglycan polymer (n-1 subunits) <-> glycerol teichoic acid (n=45), linked, unsubstituted + H+ + Undecaprenylphosphate  (cytosol)
   Genes: QOL35594.1 or QOL37692.1

7. Teichoic acid (D-alanine substituted) export, EC 3.6.3.40
   Prenol-45n teichoic acid-alanine substituted + Peptidoglycan polymer (n-1 subunits) <-> glycerol teichoic acid (n=45), linked, D-ala substituted + H+ + Undecaprenylphosphate  (cytosol)
   Genes: QOL35594.1 or QOL37692.1

8. Peptidoglycan subunit synthesis
   Undecaprenyl-diphospho-N-acetylmuramoyl--N-acetylglucosamine-L-ala-D-glu-meso-2-6-diaminopimeloyl-D-ala-D-ala + Peptidoglycan polymer (n-1 subunits) <-> Bactoprenyl diphosphate + Peptidoglycan polymer (n subunits)  (cytosol)
   Genes: QOL35810.1 or QOL36002.1

9. aminopeptidase, EC 3.4.13.18
   gly-asp-L + H2O <-> Glycine + L-Aspartate  (cytosol)
   Genes: QOL35788.1 or QOL36166.1 or QOL36821.1

10. Gly-Phe aminopeptidase, EC 3.4.11.2
   Gly-Phe + H2O <-> L-Phenylalanine + Glycine  (cytosol)
   Genes: QOL35788.1 or QOL36166.1 or QOL36821.1

11. aminopeptidase, EC 3.4.13.18
   H2O + L-alanylglycine <-> L-Alanine + Glycine  (cytosol)
   Genes: QOL35788.1 or QOL36166.1 or QOL36821.1

12. Gly-Try aminopeptidase, EC 3.4.11.2
   Gly-Tyr + H2O <-> Glycine + L-Tyrosine  (cytosol)
   Genes: QOL35788.1 or QOL36166.1 or QOL36821.1

13. aminopeptidase, EC 3.4.13.18
   Gly-Gln + H2O <-> Glycine + L-Glutamine  (cytosol)
   Genes: QOL35788.1 or QOL36166.1 or QOL36821.1

14. Gly-Cys aminopeptidase, EC 3.4.11.2
   Gly-Cys + H2O <-> Glycine + L-Cysteine  (cytosol)
   Genes: QOL35788.1 or QOL36166.1 or QOL36821.1

15. methionyl aminopeptidase
   gly-glu-L + H2O <-> L-Glutamate + Glycine  (cytosol)
   Genes: QOL35788.1 or QOL36166.1 or QOL36821.1

16. 10-Formyltetrahydrofolate:L-glutamate ligase (ADP-forming), EC 6.3.2.12, 6.3.2.17
   10-Formyltetrahydrofolate + ATP + L-Glutamate -> Phosphate + 10-Formyl-THF-L-glutamate + ADP + H+  (cytosol)
   Genes: QOL37055.1 and QOL37055.1

17. methionyl aminopeptidase
   H2O + ala-L-glu-L <-> L-Glutamate + L-Alanine  (cytosol)
   Genes: QOL35788.1 or QOL36166.1 or QOL36821.1

18. methionyl aminopeptidase
   H2O + ala-L-Thr-L <-> L-Threonine + L-Alanine  (cytosol)
   Genes: QOL35788.1 or QOL36166.1 or QOL36821.1

19. aminopeptidase, EC 3.4.13.18
   Ala-Gln + H2O <-> L-Alanine + L-Glutamine  (cytosol)
   Genes: QOL35788.1 or QOL36166.1 or QOL36821.1

20. aminopeptidase, EC 3.4.13.18
   H2O + ala-L-asp-L <-> L-Alanine + L-Aspartate  (cytosol)
   Genes: QOL35788.1 or QOL36166.1 or QOL36821.1

21. aminopeptidase, EC 3.4.13.18
   Ala-His + H2O <-> L-Alanine + L-Histidine  (cytosol)
   Genes: QOL35788.1 or QOL36166.1 or QOL36821.1

22. methionyl aminopeptidase
   met-L-ala-L + H2O + H+ <-> L-Alanine + L-Methionine  (cytosol)
   Genes: QOL35788.1 or QOL36166.1 or QOL36821.1

23. UDP-N-acetylmuramate-alanine ligase
   ATP + L-Alanine + UDP-MurNAc -> H2O + ADP + Phosphate + UDP-N-acetylmuramoyl-L-alanine  (cytosol)

24. aminopeptidase, EC 3.4.13.18
   H2O + Gly-Met <-> Glycine + L-Methionine  (cytosol)
   Genes: QOL35788.1 or QOL36166.1 or QOL36821.1

25. Gly-Leu aminopeptidase, EC 3.4.11.2
   Gly-Leu + H2O <-> Glycine + L-Leucine  (cytosol)
   Genes: QOL35788.1 or QOL36166.1 or QOL36821.1

26. methionyl aminopeptidase
   H2O + gly-asn-L <-> Glycine + L-Asparagine  (cytosol)
   Genes: QOL35788.1 or QOL36166.1 or QOL36821.1

27. Lysophospholipase L1 (2-acylglycerophosphoethanolamine, n-C16:1) (periplasm), EC 3.1.1.5
   1-Acyl-sn-glycero-3-phosphoethanolamine hexadec-9-enoyl + H2O <-> Glycerophosphoethanolamine + hexadecenoate + H+  (cytosol)
   Genes: QOL36395.1

28. Lysophospholipase L2 (2-acylglycerophosphoethanolamine, n-C12:0), EC 3.1.1.5
   2-Acyl-sn-glycero-3-phosphoethanolamine dodecanoyl + H2O <-> H+ + Glycerophosphoethanolamine + ddca  (cytosol)
   Genes: QOL36395.1

29. Lysophospholipase L1 (2-acylglycerophosphoethanolamine, n-C18:1) (periplasm), EC 3.1.1.5
   L-2-Lysophosphatidylethanolamine + H2O <-> H+ + Glycerophosphoethanolamine + octadecenoate  (cytosol)
   Genes: QOL36395.1

30. Lysophospholipase L2 (2-acylglycerophosphoethanolamine, n-C16:0), EC 3.1.1.5
   2-Acyl-sn-glycero-3-phosphoethanolamine (n-C16:0) + H2O <-> Palmitate + H+ + Glycerophosphoethanolamine  (cytosol)
   Genes: QOL36395.1

31. Lysophospholipase L1 (2-acylglycerophosphotidate, n-C16:0) (periplasm), EC 3.1.1.5
   1-hexadecanoyl-sn-glycerol 3-phosphate + H2O <-> 2 H+ + Glycerol-3-phosphate + Palmitate  (cytosol)
   Genes: QOL36395.1

32. isopentadecanoyl-CDPdiacylglycerol:sn-glycerol-3-phosphate 3-phosphatidyltransferase, EC 2.7.8.5
   Glycerol-3-phosphate + CDP-1,2-diisopentadecanoylglycerol <-> Diisopentadecanoylphosphatidylglycerophosphate + CMP  (cytosol)
   Genes: QOL36940.1

33. Lysophospholipase L2 (2-acylglycerophosphotidate, n-C12:0), EC 3.1.1.5
   2-dodecanoyl-sn-glycerol 3-phosphate + H2O <-> ddca + 2 H+ + Glycerol-3-phosphate  (cytosol)
   Genes: QOL36395.1

34. Lysophospholipase L1 (2-acylglycerophosphotidate, n-C12:0) (periplasm), EC 3.1.1.5
   1-dodecanoyl-sn-glycerol 3-phosphate + H2O <-> H+ + Glycerol-3-phosphate + ddca  (cytosol)
   Genes: QOL36395.1

35. Lysophospholipase L2 (2-acylglycerophosphotidate, n-C18:1), EC 3.1.1.5
   2-octadec-11-enoyl-sn-glycerol 3-phosphate + H2O <-> octadecenoate + 2 H+ + Glycerol-3-phosphate  (cytosol)
   Genes: QOL36395.1

36. Lysophospholipase L1 (2-acylglycerophosphotidate, n-C18:1) (periplasm), EC 3.1.1.5
   1-octadec-11-enoyl-sn-glycerol 3-phosphate + H2O <-> 2 H+ + Glycerol-3-phosphate + octadecenoate  (cytosol)
   Genes: QOL36395.1

37. anteisopentadecanoyl-CDPdiacylglycerol:sn-glycerol-3-phosphate 3-phosphatidyltransferase, EC 2.7.8.5
   CDP-1,2-dianteisopentadecanoylglycerol + Glycerol-3-phosphate <-> Dianteisopentadecanoylphosphatidylglycerophosphate + CMP  (cytosol)
   Genes: QOL36940.1

38. Phosphatidylglycerol synthase (n-C16:0), EC 2.7.8.5
   CDP-1,2-dihexadecanoylglycerol + Glycerol-3-phosphate <-> Phosphatidylglycerophosphate dihexadecanoyl + CMP  (cytosol)
   Genes: QOL36940.1

39. Phosphatidylglycerol synthase (n-C18:1), EC 2.7.8.5
   CDP-1,2-dioctadec-11-enoylglycerol + Glycerol-3-phosphate <-> Phosphatidylglycerophosphate dioctadec-11-enoyl + CMP  (cytosol)
   Genes: QOL36940.1

40. Lysophospholipase L2 (2-acylglycerophosphotidate, n-C18:0), EC 3.1.1.5
   2-octadecanoyl-sn-glycerol 3-phosphate + H2O <-> ocdca + 2 H+ + Glycerol-3-phosphate  (cytosol)
   Genes: QOL36395.1

41. Lysophospholipase L1 (2-acylglycerophosphotidate, n-C18:0) (periplasm), EC 3.1.1.5
   1-octadecanoyl-sn-glycerol 3-phosphate + H2O <-> H+ + Glycerol-3-phosphate + ocdca  (cytosol)
   Genes: QOL36395.1

42. isohexadecanoyl-CDPdiacylglycerol:sn-glycerol-3-phosphate 3-phosphatidyltransferase, EC 2.7.8.5
   Glycerol-3-phosphate + CDP-1,2-diisohexadecanoylglycerol <-> Diisohexadecanoylphosphatidylglycerophosphate + CMP  (cytosol)
   Genes: QOL36940.1

43. Lysophospholipase L2 (2-acylglycerophosphotidate, n-C16:1), EC 3.1.1.5
   2-hexadec-9-enoyl-sn-glycerol 3-phosphate + H2O <-> 2 H+ + Glycerol-3-phosphate + hexadecenoate  (cytosol)
   Genes: QOL36395.1

44. Phosphatidylglycerol synthase (n-C18:0), EC 2.7.8.5
   Glycerol-3-phosphate + CDP-1,2-dioctadecanoylglycerol <-> Phosphatidylglycerophosphate dioctadecanoyl + CMP  (cytosol)
   Genes: QOL36940.1

45. phosphatidylglycerol phosphate phosphatase (n-C18:0), EC 3.1.3.27
   H2O + Phosphatidylglycerophosphate dioctadecanoyl -> Phosphate + H+ + Phosphatidylglycerol dioctadecanoyl  (cytosol)

46. stearoyl-cardiolipin synthase
   2 Phosphatidylglycerol dioctadecanoyl -> Glycerol + Stearoylcardiolipin (B. subtilis)  (cytosol)

47. Lysophospholipase L2 (2-acylglycerophosphotidate, n-C16:0), EC 3.1.1.5
   2-hexadecanoyl-sn-glycerol 3-phosphate + H2O <-> 2 H+ + Glycerol-3-phosphate + Palmitate  (cytosol)
   Genes: QOL36395.1

48. Phosphatidylglycerol synthase (n-C14:1), EC 2.7.8.5
   Glycerol-3-phosphate + CDP-1,2-ditetradec-7-enoylglycerol <-> Phosphatidylglycerophosphate ditetradec-7-enoyl + CMP  (cytosol)
   Genes: QOL36940.1

49. Lysophospholipase L2 (2-acylglycerophosphotidate, n-C14:0), EC 3.1.1.5
   2-tetradecanoyl-sn-glycerol 3-phosphate + H2O <-> 2 H+ + Glycerol-3-phosphate + Myristic acid  (cytosol)
   Genes: QOL36395.1

50. Glycerophosphodiester phosphodiesterase (Glycerophosphoserine), EC 3.1.4.46
   Glycerophosphoserine + H2O <-> L-Serine + H+ + Glycerol-3-phosphate  (cytosol)
   Genes: QOL36026.1

51. L-Serine hydro-lyase (adding homocysteine), EC 4.2.1.22
   L-Serine + Homocysteine <-> Cystathionine + H2O  (cytosol)
   Genes: QOL37472.1

52. Cystathionine L-homocysteine-lyase (deaminating), EC 4.4.1.8
   H2O + Cystathionine -> NH3 + Pyruvate + Homocysteine  (cytosol)
   Genes: QOL37183.1

53. UTP:pyruvate 2-O-phosphotransferase, EC 2.7.1.40
   UTP + Pyruvate -> UDP + Phosphoenolpyruvate + H+  (cytosol)
   Genes: QOL35613.1

54. CTP:pyruvate 2-O-phosphotransferase, EC 2.7.1.40
   Pyruvate + CTP -> Phosphoenolpyruvate + H+ + CDP  (cytosol)
   Genes: QOL35613.1

55. Phosphatidylserine syntase (n-C18:0), EC 2.7.8.8
   L-Serine + CDP-1,2-dioctadecanoylglycerol -> CMP + 2 H+ + phosphatidylserine dioctadecanoyl  (cytosol)

56. Phosphatidylserine decarboxylase (n-C18:0), EC 4.1.1.65
   phosphatidylserine dioctadecanoyl + 2 H+ -> CO2 + phosphatidylethanolamine dioctadecanoyl  (cytosol)

57. anteisoheptadecanoyl-CDPdiacylglycerol:sn-glycerol-3-phosphate 3-phosphatidyltransferase, EC 2.7.8.5
   Glycerol-3-phosphate + CDP-1,2-dianteisoheptadecanoylglycerol <-> Dianteisoheptadecanoylphosphatidylglycerophosphate + CMP  (cytosol)
   Genes: QOL36940.1

58. Phosphatidylglycerol synthase (n-C14:0), EC 2.7.8.5
   CDP-1,2-ditetradecanoylglycerol + Glycerol-3-phosphate <-> Phosphatidylglycerophosphate ditetradecanoyl + CMP  (cytosol)
   Genes: QOL36940.1

59. isoheptadecanoyl-CDPdiacylglycerol:sn-glycerol-3-phosphate 3-phosphatidyltransferase, EC 2.7.8.5
   CDP-1,2-diisoheptadecanoylglycerol + Glycerol-3-phosphate <-> Diisoheptadecanoylphosphatidylglycerophosphate + CMP  (cytosol)
   Genes: QOL36940.1

60. Lysophospholipase L1 (2-acylglycerophosphotidate, n-C16:1) (periplasm), EC 3.1.1.5
   1-hexadec-9-enoyl-sn-glycerol 3-phosphate + H2O <-> 2 H+ + Glycerol-3-phosphate + hexadecenoate  (cytosol)
   Genes: QOL36395.1

61. isotetradecanoyl-CDPdiacylglycerol:sn-glycerol-3-phosphate 3-phosphatidyltransferase, EC 2.7.8.5
   Glycerol-3-phosphate + CDP-1,2-diisotetradecanoylglycerol <-> Diisotetradecanoylphosphatidylglycerophosphate + CMP  (cytosol)
   Genes: QOL36940.1

62. Lysophospholipase L1 (2-acylglycerophosphotidate, n-C14:0) (periplasm), EC 3.1.1.5
   H2O + 1-tetradecanoyl-sn-glycerol 3-phosphate <-> H+ + Glycerol-3-phosphate + Myristic acid  (cytosol)
   Genes: QOL36395.1

63. Phosphatidylglycerol synthase (n-C12:0), EC 2.7.8.5
   Glycerol-3-phosphate + CDP-1,2-didodecanoylglycerol <-> Phosphatidylglycerophosphate didodecanoyl + CMP  (cytosol)
   Genes: QOL36940.1

64. Phosphatidylglycerol synthase (n-C16:1), EC 2.7.8.5
   Glycerol-3-phosphate + CDP-1,2-dihexadec-9-enoylglycerol <-> Phosphatidylglycerophosphate dihexadec-9-enoyl + CMP  (cytosol)
   Genes: QOL36940.1

65. Lysophospholipase L2 (2-acylglycerophosphoethanolamine, n-C14:0), EC 3.1.1.5
   2-Acyl-sn-glycero-3-phosphoethanolamine tetradecanoyl + H2O <-> Myristic acid + H+ + Glycerophosphoethanolamine  (cytosol)
   Genes: QOL36395.1

66. Lysophospholipase L2 (2-acylglycerophosphoethanolamine, n-C18:1), EC 3.1.1.5
   2-Acyl-sn-glycero-3-phosphoethanolamine octadec-11-enoyl + H2O <-> H+ + Glycerophosphoethanolamine + octadecenoate  (cytosol)
   Genes: QOL36395.1

67. Lysophospholipase L2 (2-acylglycerophosphoethanolamine, n-C18:0), EC 3.1.1.5
   2-Acyl-sn-glycero-3-phosphoethanolamine (n-C18:0) + H2O <-> H+ + Glycerophosphoethanolamine + ocdca  (cytosol)
   Genes: QOL36395.1

68. Lysophospholipase L1 (2-acylglycerophosphoethanolamine, n-C14:0) (periplasm), EC 3.1.1.5
   1-Acyl-sn-glycero-3-phosphoethanolamine tetradecanoyl + H2O <-> H+ + Glycerophosphoethanolamine + Myristic acid  (cytosol)
   Genes: QOL36395.1

69. Lysophospholipase L1 (2-acylglycerophosphoethanolamine, n-C12:0) (periplasm), EC 3.1.1.5
   1-Acyl-sn-glycero-3-phosphoethanolamine dodecanoyl + H2O <-> H+ + Glycerophosphoethanolamine + ddca  (cytosol)
   Genes: QOL36395.1

70. Lysophospholipase L1 (2-acylglycerophosphoethanolamine, n-C16:0) (periplasm), EC 3.1.1.5
   1-Acyl-sn-glycero-3-phosphoethanolamine hexadecanoyl + H2O <-> H+ + Palmitate + Glycerophosphoethanolamine  (cytosol)
   Genes: QOL36395.1

71. Lysophospholipase L1 (2-acylglycerophosphoglycerol, n-C16:0) (periplasm), EC 3.1.1.5
   1-Acyl-sn-glycero-3-phosphoglycerol hexadecanoyl + H2O <-> H+ + Palmitate + Glycerophosphoglycerol  (cytosol)
   Genes: QOL36395.1

72. Lysophospholipase L2 (2-acylglycerophosphoglycerol, n-C16:0), EC 3.1.1.5
   2-Acyl-sn-glycero-3-phosphoglycerol hexadecanoyl + H2O <-> H+ + Palmitate + Glycerophosphoglycerol  (cytosol)
   Genes: QOL36395.1

73. Glycerophosphodiester phosphodiesterase (Glycerophosphoglycerol), EC 3.1.4.46
   Glycerophosphoglycerol + H2O -> Glycerol + H+ + Glycerol-3-phosphate  (cytosol)
   Genes: QOL36026.1

74. Lysophospholipase L1 (2-acylglycerophosphoglycerol, n-C16:1) (periplasm), EC 3.1.1.5
   1-Acyl-sn-glycero-3-phosphoglycerol hexadec-9-enoyl + H2O <-> H+ + Glycerophosphoglycerol + hexadecenoate  (cytosol)
   Genes: QOL36395.1

75. Lysophospholipase L2 (2-acylglycerophosphoglycerol, n-C12:0), EC 3.1.1.5
   2-Acyl-sn-glycero-3-phosphoglycerol dodecanoyl + H2O <-> H+ + ddca + Glycerophosphoglycerol  (cytosol)
   Genes: QOL36395.1

76. Lysophospholipase L1 (2-acylglycerophosphoglycerol, n-C12:0) (periplasm), EC 3.1.1.5
   1-Acyl-sn-glycero-3-phosphoglycerol dodecanoyl + H2O <-> H+ + ddca + Glycerophosphoglycerol  (cytosol)
   Genes: QOL36395.1

77. Lysophospholipase L1 (2-acylglycerophosphoglycerol, n-C18:0) (periplasm), EC 3.1.1.5
   1-Acyl-sn-glycero-3-phosphoglycerol octadecanoyl + H2O <-> H+ + ocdca + Glycerophosphoglycerol  (cytosol)
   Genes: QOL36395.1

78. Lysophospholipase L2 (2-acylglycerophosphoglycerol, n-C18:0), EC 3.1.1.5
   2-Acyl-sn-glycero-3-phosphoglycerol octadecanoyl + H2O <-> H+ + ocdca + Glycerophosphoglycerol  (cytosol)
   Genes: QOL36395.1

79. Lysophospholipase L1 (2-acylglycerophosphoglycerol, n-C14:1) (periplasm), EC 3.1.1.5
   1-Acyl-sn-glycero-3-phosphoglycerol tetradec-7-enoyl + H2O <-> H+ + Glycerophosphoglycerol + tetradecenoate  (cytosol)
   Genes: QOL36395.1

80. Lysophospholipase L2 (2-acylglycerophosphoglycerol, n-C14:0), EC 3.1.1.5
   2-Acyl-sn-glycero-3-phosphoglycerol tetradecanoyl + H2O <-> H+ + Glycerophosphoglycerol + Myristic acid  (cytosol)
   Genes: QOL36395.1

81. Lysophospholipase L2 (2-acylglycerophosphoglycerol, n-C18:1), EC 3.1.1.5
   2-Acyl-sn-glycero-3-phosphoglycerol octadec-11-enoyl + H2O <-> H+ + Glycerophosphoglycerol + octadecenoate  (cytosol)
   Genes: QOL36395.1

82. Lysophospholipase L1 (2-acylglycerophosphoglycerol, n-C14:0) (periplasm), EC 3.1.1.5
   1-Acyl-sn-glycero-3-phosphoglycerol tetradecanoyl + H2O <-> H+ + Glycerophosphoglycerol + Myristic acid  (cytosol)
   Genes: QOL36395.1

83. Lysophospholipase L1 (2-acylglycerophosphoglycerol, n-C18:1) (periplasm), EC 3.1.1.5
   1-Acyl-sn-glycero-3-phosphoglycerol octadec-11-enoyl + H2O <-> H+ + Glycerophosphoglycerol + octadecenoate  (cytosol)
   Genes: QOL36395.1

84. Lysophospholipase L2 (2-acylglycerophosphoglycerol, n-C16:1), EC 3.1.1.5
   2-Acyl-sn-glycero-3-phosphoglycerol hexadec-9-enoyl + H2O <-> H+ + Glycerophosphoglycerol + hexadecenoate  (cytosol)
   Genes: QOL36395.1

85. fatty-acid--CoA ligase (hexadecenoate), peroxisomal
   ATP + CoA + hexadecenoate -> Hexadecenoyl-CoA + PPi + AMP  (cytosol)
   Genes: QOL37553.1 or QOL35550.1 or QOL37261.1 or QOL37539.1

86. Lysophospholipase L2 (2-acylglycerophosphoethanolamine, n-C16:1), EC 3.1.1.5
   2-Acyl-sn-glycero-3-phosphoethanolamine hexadec-9-enoyl + H2O <-> H+ + Glycerophosphoethanolamine + hexadecenoate  (cytosol)
   Genes: QOL36395.1

87. Lysophospholipase L1 (2-acylglycerophosphoethanolamine, n-C14:1) (periplasm), EC 3.1.1.5
   1-Acyl-sn-glycero-3-phosphoethanolamine tetradec-7-enoyl + H2O <-> H+ + Glycerophosphoethanolamine + tetradecenoate  (cytosol)
   Genes: QOL36395.1

88. fatty-acid--CoA ligase (octadecenoate)
   ATP + CoA + octadecenoate -> Octadecenoyl-CoA + PPi + AMP  (cytosol)
   Genes: QOL37553.1 or QOL35550.1 or QOL37261.1 or QOL37539.1